Sulfur cycle - Citrobacter youngae
KEGG pathway cyo01320
Organism: Citrobacter youngae (Prokaryotes > Bacteria > Enterobacteria > Citrobacter)
The steps and any description are KEGG's general ones. This genome's genes are matched to them by orthology.
Class: Pathway map

## Assimilatory sulfate reduction, sulfate => H2S (module M00176, complete in this genome)
Step 1: Sulfate => Adenylyl sulfate. ATP + Sulfate <=> Diphosphate + Adenylyl sulfate (R00529, EC 2.7.7.4). Catalysed by sulfate adenylyltransferase subunit 1: CD187_05070; sulfate adenylyltransferase subunit 2: CD187_05065.
Step 2: Adenylyl sulfate => 3'-Phosphoadenylyl sulfate. ATP + Adenylyl sulfate <=> ADP + 3'-Phosphoadenylyl sulfate (R00509, EC 2.7.1.25). Catalysed by adenylylsulfate kinase: cysC (CD187_05075).
Step 3: 3'-Phosphoadenylyl sulfate => Sulfite. Thioredoxin + 3'-Phosphoadenylyl sulfate <=> Thioredoxin disulfide + Sulfite + Adenosine 3',5'-bisphosphate (R02021, EC 1.8.4.8). Catalysed by phosphoadenosine phosphosulfate reductase: cysH (CD187_05015).
Step 4: Sulfite => Hydrogen sulfide. Hydrogen sulfide + 3 NADP+ + 3 H2O <=> Sulfite + 3 NADPH + 3 H+ (R00858, EC 1.8.1.2). Catalysed by sulfite reductase (NADPH) flavoprotein alpha-component: CD187_05000; sulfite reductase (NADPH) hemoprotein beta-component: cysI (CD187_05005).

## Further reactions
  Hydrogen sulfide => L-Cysteine. O-Acetyl-L-serine + Hydrogen sulfide <=> L-Cysteine + Acetate (R00897, EC 2.5.1.47). Catalysed by cysteine synthase: cysK (CD187_07195).
  Links Tetrathionate and Thiosulfate. Tetrathionate + 2 e- <=> 2 Thiosulfate (R10150). Catalysed by tetrathionate reductase subunit A: CD187_13215; tetrathionate reductase subunit B: CD187_13205; tetrathionate reductase subunit C: CD187_13210.

## Modules complete in this genome
  Cysteine biosynthesis, serine => cysteine (M00021)
  Assimilatory sulfate reduction, sulfate => H2S (M00176)
